Path2Models BMID000000142549: Taurine and hypotaurine metabolism
Organism: Streptococcus parasanguinis FW213
4 reactions and 5 genes.
The model assigns no subsystems; reactions are grouped by the KEGG pathway of their KEGG reaction, so a group may be only a fragment of its pathway. Arrows are two-way because the pipeline did not curate directions.

- H2O + L-alanine zwitterion + NAD(+) <-> H(+) + NADH(2-) + NH4(+) + pyruvate in the intracellular. L-Alanine:NAD+ oxidoreductase (deaminating) (EC 1.4.1.1), encoded by Spaf_1510 or Spaf_1661.
- H2O + NAD(+) + L-glutamate <-> H(+) + NADH(2-) + NH4(+) + 2-oxoglutarate in the intracellular. L-glutamate:NAD+ oxidoreductase (deaminating) (EC 1.4.1.2, 1.4.1.3, 1.4.1.4), encoded by Spaf_1801.
- CoA + acetyl phosphate(2-) <-> acetyl-CoA(4-) + phosphate in the intracellular. acetyl-CoA:phosphate acetyltransferase (EC 2.3.1.8), encoded by Spaf_0992.
- acetyl phosphate(2-) + ADP <-> acetate + ATP in the intracellular. ATP:acetate phosphotransferase (EC 2.7.2.1, 2.7.2.15), encoded by Spaf_0293.